Ascorbate and aldarate metabolism in Escherichia coli KTE7
Subsystem of AGORA2 Escherichia coli KTE7, a genome-scale metabolic model of Escherichia coli KTE7, version 2.01. It holds 8 reactions and 15 genes.

- 2-Dehydro-3-deoxy-L-pentonate => 2,5-Dioxopentanoate + H2O in the cytosol. 2-Dehydro-3-deoxy-L-arabinonate hydro-lyase (EC 4.2.1.43), encoded by WAW_RS10875 or WP_000048190.1.
- L-ascorbate-6-phosphate + H2O => 3-keto-L-gulonate-6-phosphate + H+ in the cytosol. L-ascorbate 6-phosphate lactonase (EC 3.1.1.-), encoded by WAW_RS23460.
- D-Galactarate => 5-Dehydro-4-deoxy-D-glucarate + H2O in the cytosol. galactarate dehydratase (EC 4.2.1.42), encoded by WAW_RS04490 or (WAW_RS10945 or WAW_RS01280 or WAW_RS10935 or WP_000699433.1 or WP_032141086.1 or WP_001226621.1).
- 5-Dehydro-4-deoxy-D-glucarate => 2-Hydroxy-3-oxopropanoate + Pyruvate in the cytosol. 5-dehydro-4-deoxyglucarate aldolase (EC 4.1.2.20), encoded by WAW_RS04500.
- 2-Hydroxy-3-oxopropanoate + Pyruvate <=> 2-Dehydro-3-deoxy-D-glucarate in the cytosol. 2-dehydro-3-deoxyglucarate aldolase (EC 4.1.2.20), encoded by WAW_RS04500.
- D-glucarate(2-) => 5-Dehydro-4-deoxy-D-glucarate + H2O in the cytosol. glucarate dehydratase (EC 4.2.1.40), encoded by WP_000098250.1 or WAW_RS06645 or WP_000211789.1.
- D-glucarate(2-) => 2-Dehydro-3-deoxy-D-glucarate + H2O in the cytosol. D-glucarate hydro-lyase (EC 4.2.1.40), encoded by WP_000211789.1 or WAW_RS06645 or WP_000098250.1.
- L-gulono-1,4-lactone + H2O <=> L-gulonate + H+ in the cytosol. L-Gulono-1,4-lactone lactonohydrolase, encoded by WP_000635525.1.

Genes: WAW_RS10875, WP_000048190.1, WAW_RS04500, WAW_RS23460, WAW_RS04490, WAW_RS10945, WAW_RS01280, WAW_RS10935, WP_000699433.1, WP_032141086.1, WP_001226621.1, WP_000098250.1, WAW_RS06645, WP_000211789.1, WP_000635525.1